One subsystem of bin1 (pavan-kumar-s/community_modelling), a genome-scale metabolic model of an organism or community that the file does not name: 3 reactions and 1 gene.

1. sucrose:sucrose 1'-beta-D-fructosyltransferase, EC 2.4.1.99
   2 Sucrose ⇌ D-Glucose + 1F-beta-D-Fructosylsucrose  (cytosol)
   Genes: NODE_5_295166_297760
   KEGG R00015, R06135; MetaNetX MNXR106339

2. sucrose:sucrose 1'-beta-D-fructosyltransferase, EC 2.4.1.99
   2 Sucrose ⇌ 1F-beta-D-Fructosylsucrose + beta-D-Glucose  (cytosol)
   Genes: NODE_5_295166_297760

3. sucrose:sucrose 1'-beta-D-fructosyltransferase, EC 2.4.1.99
   2 Sucrose ⇌ 1F-beta-D-Fructosylsucrose + ALPHA-D-GLUCOSE  (cytosol)
   Genes: NODE_5_295166_297760

Subsystem: fructan biosynthesis